One subsystem of JX_bin_8_pep (JianfengLiu1/Biohydrogen_GEMs_iMeta), a genome-scale metabolic model of an organism or community that the file does not name: 4 reactions and 5 genes.
The model file names no subsystems; reactions are grouped by the subsystem or pathway that their identifiers have in BiGG, VMH, KEGG or MetaCyc, so a group may be only a fragment of its pathway.

- ATP + Formate + 5,6,7,8-Tetrahydrofolate → 10-Formyltetrahydrofolate + ADP + Phosphate in the cytosol. Formate-tetrahydrofolate ligase (EC 6.3.4.3), encoded by JX_bin_8_GM000467.
- H2O + 5,10-Methenyltetrahydrofolate ⇌ 10-Formyltetrahydrofolate + H+ in the cytosol. Methenyltetrahydrofolate cyclohydrolase (EC 1.5.1.15, 3.5.4.9), encoded by JX_bin_8_GM000466 or JX_bin_8_GM000467.
- Glycine + NAD+ + 5,6,7,8-Tetrahydrofolate → CO2 + 5,10-Methylenetetrahydrofolate + NADH + Ammonium in the cytosol. Glycine Cleavage System (EC 1.4.4.2, 1.8.1.4, 2.1.2.10), encoded by JX_bin_8_GM001634 or (JX_bin_8_GM000110 and JX_bin_8_GM001632) or (JX_bin_8_GM000110 and JX_bin_8_GM001632 and JX_bin_8_GM001634).
- 5,10-Methylenetetrahydrofolate + NADP+ ⇌ 5,10-Methenyltetrahydrofolate + NADPH in the cytosol. Methylenetetrahydrofolate dehydrogenase (NADP) (EC 1.5.1.5), encoded by JX_bin_8_GM000466 or JX_bin_8_GM000467.

Subsystem: Folate Metabolism